MAPK signaling pathway - yeast in an organism or community that the file does not name
Subsystem of sboModelWorkspacePreProteins (franciscozorrilla/Chalmers-iGEM2018), a genome-scale metabolic model of an organism or community that the file does not name. It holds 30 reactions and 21 genes.

- UDP-D-glucose [cytoplasm] → (1->3)-beta-D-glucan [cell envelope] + H+ [cytoplasm] + UDP [cytoplasm]. 1,3-beta-glucan synthase (EC 2.4.1.34), encoded by (KQC43849.1 and KQC42449.1) or KQC42051.1 or KQC42421.1 or KQC43145.1 or KQC43849.1 or KQC45241.1. Reaction included by getModelFromHomology
- 2 hydrogen peroxide → 2 H2O + oxygen in the cytoplasm. catalase (EC 1.11.1.6), encoded by KQC43801.1 or KQC44730.1. Reaction included by getModelFromHomology
- 2 hydrogen peroxide → 2 H2O + oxygen in the peroxisome. catalase (EC 1.11.1.6), encoded by KQC43801.1 or KQC44730.1. Reaction included by getModelFromHomology
- dihydroxyacetone phosphate + H+ + NADH → glycerol 3-phosphate + NAD in the cytoplasm. glycerol-3-phosphate dehydrogenase (NAD) (EC 1.1.1.8), encoded by KQC41191.1 or KQC44985.1. Reaction included by getModelFromHomology
- dihydroxyacetone phosphate + H+ + NADH → glycerol 3-phosphate + NAD in the mitochondrion. glycerol-3-phosphate dehydrogenase (NAD) (EC 1.1.1.8), encoded by KQC41191.1 or KQC44985.1. Reaction included by getModelFromHomology
- H+ + methylglyoxal + NADPH → (S)-lactaldehyde + NADP(+) in the cytoplasm. L-lactaldehyde:NADP+ 1-oxidoreductase (EC 1.1.1.-, 1.1.1.21, 1.1.1.265, 1.1.1.283), encoded by KQC41275.1 or KQC42888.1 or KQC43471.1 or KQC43915.1 or KQC44014.1 or KQC44477.1. Reaction included by getModelFromHomology
- ATP + 1-phosphatidyl-1D-myo-inositol (1-16:0, 2-16:1) → H+ + ADP + 1-phosphatidyl-1D-myo-inositol 4-phosphate (1-16:0, 2-16:1) in the cell envelope. phosphatidylinositol 4-kinase (1-16:0, 2-16:1), cell envelope (EC 2.7.1.67), encoded by KQC41583.1 or KQC42389.1 or KQC43062.1 or KQC43063.1. Reaction included by getModelFromHomology
- ATP + 1-phosphatidyl-1D-myo-inositol 4-phosphate (1-16:0, 2-16:1) → H+ + ADP + 1-phosphatidyl-1D-myo-inositol 4,5-bisphosphate (1-16:0, 2-16:1) in the cell envelope. PI 4-P 5-kinase (1-16:0, 2-16:1), cell envelope (EC 2.7.1.68), encoded by KQC44772.1. Reaction included by getModelFromHomology
- ATP + 1-phosphatidyl-1D-myo-inositol (1-16:1, 2-16:1) → H+ + ADP + 1-phosphatidyl-1D-myo-inositol 4-phosphate (1-16:1, 2-16:1) in the cell envelope. phosphatidylinositol 4-kinase (1-16:1, 2-16:1), cell envelope (EC 2.7.1.67), encoded by KQC41583.1 or KQC42389.1 or KQC43062.1 or KQC43063.1. Reaction included by getModelFromHomology
- ATP + 1-phosphatidyl-1D-myo-inositol 4-phosphate (1-16:1, 2-16:1) → H+ + ADP + 1-phosphatidyl-1D-myo-inositol 4,5-bisphosphate (1-16:1, 2-16:1) in the cell envelope. PI 4-P 5-kinase (1-16:1, 2-16:1), cell envelope (EC 2.7.1.68), encoded by KQC44772.1. Reaction included by getModelFromHomology
- ATP + 1-phosphatidyl-1D-myo-inositol (1-18:0, 2-16:1) → H+ + ADP + 1-phosphatidyl-1D-myo-inositol 4-phosphate (1-18:0, 2-16:1) in the cell envelope. phosphatidylinositol 4-kinase (1-18:0, 2-16:1), cell envelope (EC 2.7.1.67), encoded by KQC41583.1 or KQC42389.1 or KQC43062.1 or KQC43063.1. Reaction included by getModelFromHomology
- ATP + 1-phosphatidyl-1D-myo-inositol 4-phosphate (1-18:0, 2-16:1) → H+ + ADP + 1-phosphatidyl-1D-myo-inositol 4,5-bisphosphate (1-18:0, 2-16:1) in the cell envelope. PI 4-P 5-kinase (1-18:0, 2-16:1), cell envelope (EC 2.7.1.68), encoded by KQC44772.1. Reaction included by getModelFromHomology
- ATP + 1-phosphatidyl-1D-myo-inositol (1-18:1, 2-16:1) → H+ + ADP + 1-phosphatidyl-1D-myo-inositol 4-phosphate (1-18:1, 2-16:1) in the cell envelope. phosphatidylinositol 4-kinase (1-18:1, 2-16:1), cell envelope (EC 2.7.1.67), encoded by KQC41583.1 or KQC42389.1 or KQC43062.1 or KQC43063.1. Reaction included by getModelFromHomology
- ATP + 1-phosphatidyl-1D-myo-inositol 4-phosphate (1-18:1, 2-16:1) → H+ + ADP + 1-phosphatidyl-1D-myo-inositol 4,5-bisphosphate (1-18:1, 2-16:1) in the cell envelope. PI 4-P 5-kinase (1-18:1, 2-16:1), cell envelope (EC 2.7.1.68), encoded by KQC44772.1. Reaction included by getModelFromHomology
- ATP + 1-phosphatidyl-1D-myo-inositol (1-16:0, 2-18:1) → H+ + ADP + 1-phosphatidyl-1D-myo-inositol 4-phosphate (1-16:0, 2-18:1) in the cell envelope. phosphatidylinositol 4-kinase (1-16:0, 2-18:1), cell envelope (EC 2.7.1.67), encoded by KQC41583.1 or KQC42389.1 or KQC43062.1 or KQC43063.1. Reaction included by getModelFromHomology
- ATP + 1-phosphatidyl-1D-myo-inositol 4-phosphate (1-16:0, 2-18:1) → H+ + ADP + 1-phosphatidyl-1D-myo-inositol 4,5-bisphosphate (1-16:0, 2-18:1) in the cell envelope. PI 4-P 5-kinase (1-16:0, 2-18:1), cell envelope (EC 2.7.1.68), encoded by KQC44772.1. Reaction included by getModelFromHomology
- ATP + 1-phosphatidyl-1D-myo-inositol (1-16:1, 2-18:1) → H+ + ADP + 1-phosphatidyl-1D-myo-inositol 4-phosphate (1-16:1, 2-18:1) in the cell envelope. phosphatidylinositol 4-kinase (1-16:1, 2-18:1), cell envelope (EC 2.7.1.67), encoded by KQC41583.1 or KQC42389.1 or KQC43062.1 or KQC43063.1. Reaction included by getModelFromHomology
- ATP + 1-phosphatidyl-1D-myo-inositol 4-phosphate (1-16:1, 2-18:1) → H+ + ADP + 1-phosphatidyl-1D-myo-inositol 4,5-bisphosphate (1-16:1, 2-18:1) in the cell envelope. PI 4-P 5-kinase (1-16:1, 2-18:1), cell envelope (EC 2.7.1.68), encoded by KQC44772.1. Reaction included by getModelFromHomology
- ATP + 1-phosphatidyl-1D-myo-inositol (1-18:0, 2-18:1) → H+ + ADP + 1-phosphatidyl-1D-myo-inositol 4-phosphate (1-18:0, 2-18:1) in the cell envelope. phosphatidylinositol 4-kinase (1-18:0, 2-18:1), cell envelope (EC 2.7.1.67), encoded by KQC41583.1 or KQC42389.1 or KQC43062.1 or KQC43063.1. Reaction included by getModelFromHomology
- ATP + 1-phosphatidyl-1D-myo-inositol 4-phosphate (1-18:0, 2-18:1) → H+ + ADP + 1-phosphatidyl-1D-myo-inositol 4,5-bisphosphate (1-18:0, 2-18:1) in the cell envelope. PI 4-P 5-kinase (1-18:0, 2-18:1), cell envelope (EC 2.7.1.68), encoded by KQC44772.1. Reaction included by getModelFromHomology
- ATP + 1-phosphatidyl-1D-myo-inositol (1-18:1, 2-18:1) → H+ + ADP + 1-phosphatidyl-1D-myo-inositol 4-phosphate (1-18:1, 2-18:1) in the cell envelope. phosphatidylinositol 4-kinase (1-18:1, 2-18:1), cell envelope (EC 2.7.1.67), encoded by KQC41583.1 or KQC42389.1 or KQC43062.1 or KQC43063.1. Reaction included by getModelFromHomology
- ATP + 1-phosphatidyl-1D-myo-inositol 4-phosphate (1-18:1, 2-18:1) → H+ + ADP + 1-phosphatidyl-1D-myo-inositol 4,5-bisphosphate (1-18:1, 2-18:1) in the cell envelope. PI 4-P 5-kinase (1-18:1, 2-18:1), cell envelope (EC 2.7.1.68), encoded by KQC44772.1. Reaction included by getModelFromHomology
- ATP + 1-phosphatidyl-1D-myo-inositol 4-phosphate (1-16:0, 2-16:1) → ADP + H+ + 1-phosphatidyl-1D-myo-inositol 4,5-bisphosphate (1-16:0, 2-16:1) in the nucleus. PI 4-P 5-kinase (1-16:0, 2-16:1), nucleus (EC 2.7.1.68), encoded by KQC44772.1. Reaction included by getModelFromHomology
- ATP + 1-phosphatidyl-1D-myo-inositol 4-phosphate (1-16:1, 2-16:1) → ADP + H+ + 1-phosphatidyl-1D-myo-inositol 4,5-bisphosphate (1-16:1, 2-16:1) in the nucleus. PI 4-P 5-kinase (1-16:1, 2-16:1), nucleus (EC 2.7.1.68), encoded by KQC44772.1. Reaction included by getModelFromHomology
- ATP + 1-phosphatidyl-1D-myo-inositol 4-phosphate (1-18:0, 2-16:1) → ADP + H+ + 1-phosphatidyl-1D-myo-inositol 4,5-bisphosphate (1-18:0, 2-16:1) in the nucleus. PI 4-P 5-kinase (1-18:0, 2-16:1), nucleus (EC 2.7.1.68), encoded by KQC44772.1. Reaction included by getModelFromHomology
- ATP + 1-phosphatidyl-1D-myo-inositol 4-phosphate (1-18:1, 2-16:1) → ADP + H+ + 1-phosphatidyl-1D-myo-inositol 4,5-bisphosphate (1-18:1, 2-16:1) in the nucleus. PI 4-P 5-kinase (1-18:1, 2-16:1), nucleus (EC 2.7.1.68), encoded by KQC44772.1. Reaction included by getModelFromHomology
- ATP + 1-phosphatidyl-1D-myo-inositol 4-phosphate (1-16:0, 2-18:1) → ADP + H+ + 1-phosphatidyl-1D-myo-inositol 4,5-bisphosphate (1-16:0, 2-18:1) in the nucleus. PI 4-P 5-kinase (1-16:0, 2-18:1), nucleus (EC 2.7.1.68), encoded by KQC44772.1. Reaction included by getModelFromHomology
- ATP + 1-phosphatidyl-1D-myo-inositol 4-phosphate (1-16:1, 2-18:1) → ADP + H+ + 1-phosphatidyl-1D-myo-inositol 4,5-bisphosphate (1-16:1, 2-18:1) in the nucleus. PI 4-P 5-kinase (1-16:1, 2-18:1), nucleus (EC 2.7.1.68), encoded by KQC44772.1. Reaction included by getModelFromHomology
- ATP + 1-phosphatidyl-1D-myo-inositol 4-phosphate (1-18:0, 2-18:1) → ADP + H+ + 1-phosphatidyl-1D-myo-inositol 4,5-bisphosphate (1-18:0, 2-18:1) in the nucleus. PI 4-P 5-kinase (1-18:0, 2-18:1), nucleus (EC 2.7.1.68), encoded by KQC44772.1. Reaction included by getModelFromHomology
- ATP + 1-phosphatidyl-1D-myo-inositol 4-phosphate (1-18:1, 2-18:1) → ADP + H+ + 1-phosphatidyl-1D-myo-inositol 4,5-bisphosphate (1-18:1, 2-18:1) in the nucleus. PI 4-P 5-kinase (1-18:1, 2-18:1), nucleus (EC 2.7.1.68), encoded by KQC44772.1. Reaction included by getModelFromHomology